Caffeine metabolism in Toxoplasma gondii ME49
Subsystem of model_Tgondii_diamond (BioSystemsUM/merlinv4_paper), a genome-scale metabolic model of Toxoplasma gondii ME49. It holds 3 reactions and 2 genes.

1. Caffeine + NADPH + Oxygen + H+ <=> 1,7-Dimethylxanthine + NADP+ + Formaldehyde + H2O (R07939__in), EC 1.14.13.179, 1.14.14.1
   Oxygen + H+ + Caffeine + NADPH ⇌ H2O + Formaldehyde + NADP+ + 1,7-Dimethylxanthine  (inside)
   Genes: TGME49_315770 or TGME49_288210
   KEGG R07939

2. 1,7-Dimethylxanthine <=> 1,7-Dimethyluric acid (R07945__in), EC 1.14.14.1
   1,7-Dimethylxanthine ⇌ 1,7-Dimethyluric acid  (inside)
   Genes: TGME49_288210 or TGME49_315770
   KEGG R07945

3. 1,7-Dimethylxanthine <=> 1-Methylxanthine (R07943__in), EC 1.14.14.1
   1,7-Dimethylxanthine ⇌ 1-Methylxanthine  (inside)
   Genes: TGME49_288210 or TGME49_315770
   KEGG R07943

Genes: TGME49_315770, TGME49_288210